Lipoic acid metabolism in Roseobacter denitrificans (strain ATCC 33942 / OCh 114)
Subsystem of Path2Models BMID000000141474, a genome-scale metabolic model of Roseobacter denitrificans (strain ATCC 33942 / OCh 114). It holds 4 reactions and 2 genes.
The model assigns no subsystems; reactions are grouped by the KEGG pathway of their KEGG reaction, so a group may be only a fragment of its pathway. Arrows are two-way because the pipeline did not curate directions.

reaction | equation | compartment | EC | gene rule | PMID
MNXR60506_i: protein N6-(octanoyl)lysine:sulfur sulfurtransferase | 2 5'-deoxyadenosine + 2 L-methionine zwitterion + a [lipoyl-carrier protein] N6-lipoyl-L-lysine <=> 2 S-adenosyl-L-methionine + Protein N6-(octanoyl)lysine + 2 a sulfur acceptor | intracellular | 2.8.1.8 | RD1_2773 | -
MNXR48828_i: octanoyl-[acp]:protein N6-octanoyltransferase | apoprotein + octanoyl-[acyl-carrier protein] <=> Protein N6-(octanoyl)lysine + holo-[acyl-carrier protein] | intracellular | 2.3.1.181 | RD1_1970 | -
MNXR60508_i: lipoyl-[acp]:protein N6-lipoyltransferase | holo-[acyl-carrier protein] + a [lipoyl-carrier protein] N6-lipoyl-L-lysine <=> Lipoyl-[acp] + apoprotein | intracellular | 2.3.1.181 | RD1_1970 | -
MNXR60507_i: octanoyl-[acp]:sulfur sulfurtransferase | 2 5'-deoxyadenosine + 2 L-methionine zwitterion + Lipoyl-[acp] <=> 2 S-adenosyl-L-methionine + 2 a sulfur acceptor + octanoyl-[acyl-carrier protein] | intracellular | 2.8.1.8 | RD1_2773 | -